TETRAHYDROBIOPTERIN METABOLISM in an organism or community that the file does not name
Subsystem of Skeletal Muscle ['T3(81360)'] (ACabbia/tissueModels-distance), a genome-scale metabolic model of an organism or community that the file does not name. It holds 5 reactions and 5 genes.
The model file names no subsystems; reactions are grouped by the subsystem or pathway that their identifiers have in BiGG, VMH, KEGG or MetaCyc, so a group may be only a fragment of its pathway.

reaction | equation | compartment | EC | gene rule | PMID
RE0830N: RE0830 | 4a-hydroxytetrahydrobiopterin ⇌ 7,8-dihydrobiopterin + H2O | nucleus | - | HGNC:24474 or HGNC:8646 | -
RE2660N: RE2660 | O2-4a-cyclic-tetrahydrobiopterin ⇌ 7,8-dihydrobiopterin | nucleus | - | HGNC:24474 or HGNC:8646 | -
RE1709N: RE1709 | 4a-hydroxytetrahydrobiopterin ⇌ O2-4a-cyclic-tetrahydrobiopterin + H2O | nucleus | - | HGNC:24474 or HGNC:8646 | -
r0398: NADPH:6,7-dihydropteridine oxidoreductase Folate biosynthesis EC:1.5.1.34 | 6,7-dihydrobiopterin + H+ + NADPH(4-) → NADP(3-) + 5,6,7,8-tetrahydrobiopterin | cytoplasm | - | HGNC:9752 | -
r0403: L-Tryptophan,tetrahydrobiopterin:oxygen oxidoreductase (5-hydroxylating) Tryptophan metabolism EC:1.14.16.4 | dioxygen + 5,6,7,8-tetrahydrobiopterin + L-tryptophan ⇌ 5-hydroxy-L-tryptophan + 6,7-dihydrobiopterin + H2O | cytoplasm | - | HGNC:12008 or HGNC:20692 | -